dTDP-L-rhamnose biosynthesis in an organism or community that the file does not name
Subsystem of Rectum.out.p_ctg.gfa.seq.fa.len.linear.fa.bin.313 (ParkinsonLab/ChickenGIT_modeling), a genome-scale metabolic model of an organism or community that the file does not name. It holds 7 reactions and 4 genes.

1. alpha-D-Glucose 1-phosphate 1,6-phosphomutase (rxn00704_c0), EC 5.4.2.2, 2.7.5.1
   Glucose-1-phosphate <=> D-glucose-6-phosphate  (cytosol)
   Genes: Rectum_out_p_ctg_gfa_seq_fa_len_linear_f_713370_714920

2. D-Ribose 1,5-phosphomutase (rxn00778_c0), EC 5.4.2.7, 2.7.5.6
   Ribose 1-phosphate <=> ribose-5-phosphate  (cytosol)
   Genes: Rectum_out_p_ctg_gfa_seq_fa_len_linear_f_1415519_1414341 or Rectum_out_p_ctg_gfa_seq_fa_len_linear_f_713370_714920

3. dTTP:alpha-D-glucose-1-phosphate thymidylyltransferase (rxn01675_c0), EC 2.7.7.24
   Glucose-1-phosphate + TTP <=> PPi + dTDPglucose  (cytosol)
   Genes: Rectum_out_p_ctg_gfa_seq_fa_len_linear_f_953772_954623

4. dTDPglucose 4,6-hydro-lyase (rxn01997_c0), EC 4.2.1.46
   dTDPglucose => H2O + dTDP-4-oxo-6-deoxy-D-glucose  (cytosol)
   Genes: Rectum_out_p_ctg_gfa_seq_fa_len_linear_f_955236_956237

5. alpha-D-Hexose 1-phosphate 1,6-phosphomutase (rxn02379_c0), EC 5.4.2.2, 2.7.5.1
   alpha-D-Hexose 1-phosphate <=> alpha-D-Hexose 6-phosphate  (cytosol)
   Genes: Rectum_out_p_ctg_gfa_seq_fa_len_linear_f_713370_714920

6. alpha-D-glucose 1,6-phosphomutase (rxn12204_c0), EC 5.4.2.2, 2.7.5.1
   Glucose-1-phosphate <=> beta-D-Glucose 6-phosphate  (cytosol)
   Genes: Rectum_out_p_ctg_gfa_seq_fa_len_linear_f_713370_714920

7. D-Ribose 1,5-phosphomutase (rxn15115_c0), EC 5.4.2.7, 2.7.5.6
   Ribose 1-phosphate <=> alpha-D-Ribose 5-phosphate  (cytosol)
   Genes: Rectum_out_p_ctg_gfa_seq_fa_len_linear_f_1415519_1414341 or Rectum_out_p_ctg_gfa_seq_fa_len_linear_f_713370_714920